L-arginine biosynthesis IV (archaebacteria) in an organism or community that the file does not name
Subsystem of GCA_000156175.1 (dienerlab/2026_strain_course), a genome-scale metabolic model of an organism or community that the file does not name. It holds 5 reactions and 5 genes.

1. hydrogen-carbonate:L-glutamine amido-ligase (ADP-forming, carbamate-phosphorylating), EC 6.3.5.5
   H2O + 2 ATP + L-Glutamine + H2CO3 → Phosphate + 2 H+ + 2 ADP + Carbamoylphosphate + L-Glutamate  (cytosol)
   Genes: GG692710_1_1164 and GG692710_1_1165

2. Carbamoyl-phosphate:L-ornithine carbamoyltransferase, EC 2.1.3.3
   Carbamoylphosphate + Ornithine → Phosphate + H+ + Citrulline  (cytosol)
   Genes: GG692710_1_150

3. L-Citrulline:L-aspartate ligase (AMP-forming), EC 6.3.4.5
   ATP + L-Aspartate + Citrulline → PPi + 2 H+ + AMP + L-Argininosuccinate  (cytosol)
   Genes: GG692710_1_60

4. 2-(Nomega-L-arginino)succinate arginine-lyase (fumarate-forming), EC 4.3.2.1
   L-Argininosuccinate ⇌ Fumarate + L-Arginine  (cytosol)
   Genes: GG692710_1_61

5. rxn07456, EC 6.3.5.5
   2 ATP + NH3 + H2CO3 → Phosphate + 2 H+ + 2 ADP + Carbamoylphosphate  (cytosol)
   Genes: GG692710_1_1164 and GG692710_1_1165